2702.154 (emmamglass/Gardnerella_Pangenome): genome-scale metabolic model of Gardnerella vaginalis
File 2702.154.sbml in the GitHub repository emmamglass/Gardnerella_Pangenome.

The model has 803 reactions, 896 metabolites and 509 genes. Metabolites by compartment: cytosol 850, extracellular 46.
The model file names no subsystems; reactions are grouped by the subsystem or pathway that their identifiers have in BiGG, VMH, KEGG or MetaCyc, so a group may be only a fragment of its pathway.

Subsystems (reactions, genes):
- Reactions with no subsystem: 102, 72
- Purine metabolism: 67, 73
- Exchange and demand reactions: 47, 0
- Transport: 44, 0
- Pyrimidine metabolism: 40, 52
- Fatty acid biosynthesis: 36, 6
- Glycolysis / Gluconeogenesis: 20, 33
- Metabolism of xenobiotics by cytochrome P450: 20, 2
- Aminoacyl-tRNA biosynthesis: 19, 23
- Pentose phosphate pathway: 17, 23
- Arginine and proline metabolism: 16, 13
- Starch and sucrose metabolism: 15, 22
- Cysteine and methionine metabolism: 15, 19
- Amino sugar and nucleotide sugar metabolism: 14, 14
- One carbon pool by folate: 14, 9
- Nicotinate and nicotinamide metabolism: 13, 15
- Phenylalanine, tyrosine and tryptophan biosynthesis: 12, 12
- Porphyrin and chlorophyll metabolism: 12, 12
- Folate biosynthesis: 11, 6
- Glycine, serine and threonine metabolism: 11, 12
- Biosynthesis of unsaturated fatty acids: 11, 2
- Terpenoid backbone biosynthesis: 9, 7
- Alanine, aspartate and glutamate metabolism: 9, 13
- Thiamine metabolism: 9, 8
- Galactose metabolism: 8, 19
- Peptidoglycan biosynthesis: 8, 12
- Glycerophospholipid metabolism: 8, 6
- Pantothenate and CoA biosynthesis: 8, 7
- Fructose and mannose metabolism: 7, 7
- Glycerolipid metabolism: 7, 9
- Ubiquinone and other terpenoid-quinone biosynthesis: 7, 4
- Pentose and glucuronate interconversions: 7, 7
- Drug metabolism - other enzymes: 7, 6
- Selenocompound metabolism: 6, 16
- Phenylalanine metabolism: 6, 11
- Streptomycin biosynthesis: 6, 11
- Propanoate metabolism: 5, 6
- Tyrosine metabolism: 5, 6
- Pyruvate metabolism: 4, 4
- Vitamin B6 metabolism: 4, 4
- Riboflavin metabolism: 4, 3
- Aminobenzoate degradation: 4, 5
- Valine, leucine and isoleucine degradation: 4, 3
- Primary bile acid biosynthesis: 4, 1
- Drug metabolism - cytochrome P450: 4, 2
- Limonene and pinene degradation: 4, 1
- Inositol phosphate metabolism: 4, 1
- Sphingolipid metabolism: 3, 7
- D-Glutamine and D-glutamate metabolism: 3, 4
- Lysine biosynthesis: 3, 6
- Carbon fixation in photosynthetic organisms: 3, 3
- Tryptophan metabolism: 3, 3
- Glyoxylate and dicarboxylate metabolism: 3, 4
- Nitrogen metabolism: 3, 5
- Valine, leucine and isoleucine biosynthesis: 3, 3
- Fatty acid elongation: 3, 2
- Methane metabolism: 3, 3
- D-Alanine metabolism: 2, 4
- Cyanoamino acid metabolism: 2, 2
- Glutathione metabolism: 2, 1
- Biotin metabolism: 2, 2
- Citrate cycle (TCA cycle): 2, 3
- Chloroalkane and chloroalkene degradation: 2, 4
- Naphthalene degradation: 2, 3
- Fatty Acid Degradation: 2, 4
- Butanoate metabolism: 2, 3
- Taurine and hypotaurine metabolism: 2, 2
- Synthesis and degradation of ketone bodies: 1, 1
- Glycosphingolipid biosynthesis - ganglio series: 1, 4
- Zeatin biosynthesis: 1, 1
- Steroid hormone biosynthesis: 1, 1
- Ascorbate and aldarate metabolism: 1, 1
- molybdenum cofactor biosynthesis: 1, 3
- Histidine metabolism: 1, 1
- Biosynthesis of ansamycins: 1, 1
- Styrene degradation: 1, 2
- phenazine-1-carboxylate biosynthesis: 1, 1
- superpathway of seleno-compound metabolism: 1, 2
- lactose degradation II: 1, 4
- Phenylpropanoid biosynthesis: 1, 2
- Chlorocyclohexane and chlorobenzene degradation: 1, 1
- Retinol metabolism: 1, 1
- Caprolactam degradation: 1, 1
- Sulfur metabolism: 1, 1
- cyanate degradation: 1, 1
- base-degraded thiamine salvage: 1, 1
- glycerol degradation V: 1, 1
- Nitrotoluene degradation: 1, 1
- ribose phosphorylation: 1, 1
- S-methyl-5'-thioadenosine degradation III: 1, 1
- Butirosin and neomycin biosynthesis: 1, 1
- enterobacterial common antigen biosynthesis: 1, 1
- hydrogen sulfide biosynthesis II (mammalian): 1, 0
- lovastatin biosynthesis: 1, 0
- superpathway of coenzyme A biosynthesis III (mammals): 1, 0
- Steroid biosynthesis: 1, 0
- superpathway of indole-3-acetate conjugate biosynthesis: 1, 0
- oleate biosynthesis III (cyanobacteria): 1, 0
- superpathway of phospholipid biosynthesis I (bacteria): 1, 0
- indolmycin biosynthesis: 1, 0
- superpathway of chorismate metabolism: 1, 0
- assimilatory sulfate reduction II: 1, 0
- archaetidylserine and archaetidylethanolamine biosynthesis: 1, 0
- hydrogen production I: 1, 0
- nitrogen fixation I (ferredoxin): 1, 0
- iron reduction and absorption: 1, 0

Biomass reaction Biomass Reaction: 0.4 Protein biosynthesis + 0.15 RNA transcription + 0.05 DNA replication + 0.05 Lipid + 0.2 Cofactor Pool + 20 H2O + 20 ATP => Biomass + 20 ADP + 20 Phosphate